One subsystem of AGORA 1.03 Lactobacillus curvatus CRL 705, a genome-scale metabolic model of Lactobacillus curvatus CRL 705: 5 reactions.

1. 2-octaprenyl-6-methoxyphenol hydroxylase (anaerobic)
   2-Octaprenyl-6-methoxyphenol + 2 ATP + 3 H2O + NAD+ => 2-Octaprenyl-6-methoxy-1,4-benzoquinol + 2 ADP + 3 H+ + NADH + 2 phosphate  (cytosol)

2. 2-Octaprenyl-6-methoxy-benzoquinol methylase, EC 2.1.1.201
   2-Octaprenyl-6-methoxy-1,4-benzoquinol + S-Adenosyl-L-methionine => 2-Octaprenyl-3-methyl-6-methoxy- 1,4-benzoquinol + S-Adenosyl-L-homocysteine + H+  (cytosol)

3. 2-Octaprenyl-3-methyl-6-methoxy-1,4-benzoquinol hydroxylase (anaerobic)
   2-Octaprenyl-3-methyl-6-methoxy- 1,4-benzoquinol + 2 ATP + 3 H2O + NAD+ => 2-Octaprenyl-3-methyl-5-hydroxy-6-methoxy-1,4-benzoquinol + 2 ADP + 3 H+ + NADH + 2 phosphate  (cytosol)

4. 3-Dimethylubiquinonol 3-methyltransferase, EC 2.1.1.64
   2-Octaprenyl-3-methyl-5-hydroxy-6-methoxy-1,4-benzoquinol + S-Adenosyl-L-methionine => S-Adenosyl-L-homocysteine + H+ + Ubiquinol-8  (cytosol)

5. 2-Octaprenylphenol hydroxylase (anaerobic)
   2-Octaprenylphenol + 2 ATP + 3 H2O + NAD+ => 2-Octaprenyl-6-hydroxyphenol + 2 ADP + 3 H+ + NADH + 2 phosphate  (cytosol)

Subsystem: Ubiquinone and other terpenoid-quinone biosynthesis